521095.6 (emmamglass/ProbioticsAndWomensHealth): Folate biosynthesis
Organism: Lancefieldella parvula DSM 20469
10 reactions and 5 genes.
The model file names no subsystems; reactions are grouped by the subsystem or pathway that their identifiers have in BiGG, VMH, KEGG or MetaCyc, so a group may be only a fragment of its pathway.
The model names genes by KEGG entries, such as apv:Apar_0257. These are probably homologs, not this organism's own genes.

1. Molybdenum Cofactor Biosynthesis Protein 1, EC 4.1.99.18
   H2O + GTP → 8-amino-2,12,12-trihydroxy-4,4a,5a,6,9,10,11,11a,12,12a-decahydro-[1,3,2]dioxaphosphinino[4',5':5,6]pyrano[3,2-g]pteridine 2-oxide + PPi + H+  (cytosol)
   Genes: apv:Apar_0257

2. Gtp 8,9-Hydrolase, EC 3.5.4.16
   H2O + GTP → Formamidopyrimidine nucleoside triphosphate + H+  (cytosol)
   Genes: apv:Apar_0624

3. Formamidopyrimidine Nucleoside Triphosphate Amidohydrolase, EC 3.5.4.16
   H2O + Formamidopyrimidine nucleoside triphosphate ⇌ 2,5-Diaminopyrimidine nucleoside triphosphate + Formate + H+  (cytosol)
   Genes: apv:Apar_0624

4. 2,5-Diaminopyrimidine Nucleoside Triphosphate Mutase, EC 3.5.4.16
   2,5-Diaminopyrimidine nucleoside triphosphate ⇌ 2,5-Diamino-6-(5'-triphosphoryl-3',4'-trihydroxy-2'-oxopentyl)- amino-4-oxopyrimidine  (cytosol)
   Genes: apv:Apar_0624

5. 2-Amino-4-Hydroxy-6-(Erythro-1,2,3-Trihydroxypropyl) Dihydropteridine Triphosphate Hydrolase, EC 3.5.4.16
   2,5-Diamino-6-(5'-triphosphoryl-3',4'-trihydroxy-2'-oxopentyl)- amino-4-oxopyrimidine → H2O + 7,8-Dihydroneopterin 3'-triphosphate  (cytosol)
   Genes: apv:Apar_0624

6. 2-Amino-4-Hydroxy-6-(Erythro-1,2,3-Trihydroxypropyl) Dihydropteridine Triphosphate Lyase, EC 4.2.3.12
   7,8-Dihydroneopterin 3'-triphosphate ⇌ Triphosphate + 6-Pyruvoyltetrahydropterin  (cytosol)
   Genes: apv:Apar_1089

7. 7,8-Dihydroneopterin 3'-Triphosphate Acetaldehyde-Lyase (6-Carboxy-5,6,7,8-Tetrahydropterin And Triphosphate-Forming), EC 4.1.2.50
   H2O + 7,8-Dihydroneopterin 3'-triphosphate ⇌ 2-amino-4-oxo-3,4,5,6,7,8-hexahydropteridine-6-carboxylate + Acetaldehyde + H+ + Triphosphate  (cytosol)
   Genes: apv:Apar_1089

8. (2-amino-4-hydroxy-7,8-dihydropteridin-6-yl)methyl-diphosphate:4-aminobenzoate 2-amino-4-hydroxydihydropteridine-6-methenyltransferase, EC 2.5.1.15
   ABEE + 2-Amino-4-hydroxy-6-hydroxymethyl-7-8-dihydropteridinediphosphate → PPi + Dihydropteroate  (cytosol)
   Genes: apv:Apar_0111

9. 7,8-dihydrofolate synthetase, EC 6.3.2.12, 6.3.2.17
   Dihydropteroate + ATP + L-Glutamate → ADP + Phosphate + H+ + Dihydrofolate  (cytosol)
   Genes: apv:Apar_0625

10. 2-Amino-4-hydroxy-6-hydroxymethyl-7,8-dihydropteridine:4-, EC 2.5.1.15
   6-hydroxymethyl dihydropterin + ABEE ⇌ H2O + Dihydropteroate  (cytosol)
   Genes: apv:Apar_0111

Genes: apv:Apar_0257, apv:Apar_1089, apv:Apar_0625, apv:Apar_0624, apv:Apar_0111